D-Glutamine and D-glutamate metabolism in Limosilactobacillus reuteri
Subsystem of Lactobacillus reuteri strain I49 (Tjmoutinho/Lactobacillus), a genome-scale metabolic model of Limosilactobacillus reuteri. It holds 3 reactions and 3 genes.
The model file names no subsystems; reactions are grouped by the subsystem or pathway that their identifiers have in BiGG, VMH, KEGG or MetaCyc, so a group may be only a fragment of its pathway.

reaction | equation | compartment | EC | gene rule | PMID
glutamate racemase | L-Glutamate <-> D-Glutamate | cytosol | 5.1.1.3 | 1598_._349_._peg_._497 or 1598_._349_._peg_._424 | -
UDP-N-acetylmuramoyl-L-alanine:D-glutamate ligase(ADP-forming) | ATP + D-Glutamate + UDP-N-acetylmuramoyl-L-alanine -> ADP + Phosphate + H+ + UDP-N-acetylmuramoyl-L-alanyl-D-glutamate | cytosol | 6.3.2.9 | 1598_._349_._peg_._445 | -
UDP-N-acetylmuramate:L-alanine ligase (ADP-forming) | ATP + L-Alanine + UDP-MurNAc -> ADP + Phosphate + H+ + UDP-N-acetylmuramoyl-L-alanine | cytosol | 6.3.2.8 | - | -